1428.0 (lanl/friendlyNets): Nicotinate and nicotinamide metabolism
Organism: Bacillus thuringiensis
16 reactions and 17 genes.
The model file names no subsystems; reactions are grouped by the subsystem or pathway that their identifiers have in BiGG, VMH, KEGG or MetaCyc, so a group may be only a fragment of its pathway.

- Nicotinamide ribonucleotide + H2O -> N-Ribosylnicotinamide + Phosphate in the cytosol. Nicotinamide ribonucleotide phosphohydrolase (EC 3.1.3.5), encoded by WP_000265545.1 or WP_000913770.1.
- Phosphate + N-Ribosylnicotinamide <-> H+ + Nicotinamide + Ribose 1-phosphate in the cytosol. N-Ribosylnicotinamide:orthophosphate ribosyltransferase (EC 2.4.2.1), encoded by WP_001078446.1 or WP_000110699.1 or WP_001078446.1.
- PPi + Nicotinamide ribonucleotide <-> Nicotinamide + PRPP in the cytosol. nicotinamide-D-ribonucleotide:diphosphate phospho-alpha-D-ribosyltransferase (EC 2.4.2.12), encoded by WP_000220506.1.
- H+ + PRPP + Quinolinate -> CO2 + PPi + Nicotinate ribonucleotide in the cytosol. Nicotinate-nucleotide:pyrophosphate phosphoribosyltransferase (carboxylating) (EC 2.4.2.19), encoded by WP_001092241.1.
- Nicotinate ribonucleotide + H2O -> Nicotinate D-ribonucleoside + Phosphate in the cytosol. Nicotinate D-ribonucleotide phosphohydrolase (EC 3.1.3.5), encoded by WP_000265545.1 or WP_000913770.1 or WP_003256889.1.
- Phosphate + Nicotinate D-ribonucleoside <-> H+ + Niacin + Ribose 1-phosphate in the cytosol. Nicotinate D-ribonucleoside:orthophosphate ribosyltransferase (EC 2.4.2.1), encoded by WP_000110699.1 or WP_001078446.1.
- H2O + ATP + PRPP + Niacin -> ADP + Phosphate + PPi + H+ + Nicotinate ribonucleotide in the cytosol. nicotinic acid mononucleotide pyrophosphorylase (EC 2.4.2.11, 6.3.4.21), encoded by WP_000658372.1 or WP_000150180.1.
- H2O + Nicotinamide ribonucleotide <-> NH3 + Nicotinate ribonucleotide in the cytosol. Nicotinamide-D-ribonucleotide amidohydrolase (EC 3.5.1.42), encoded by WP_000990684.1.
- ATP + Nicotinate ribonucleotide <-> Deamido-NAD + PPi in the cytosol. ATP:nicotinamide-nucleotide adenylyltransferase (EC 2.7.7.1, 2.7.7.18), encoded by WP_001226031.1.
- ATP + NH3 + Deamido-NAD -> NAD + PPi + AMP + 2 H+ in the cytosol. deamido-NAD+:ammonia ligase (AMP-forming) (EC 6.3.1.5, 6.3.5.1), encoded by WP_000174897.1.
- PPi + Nicotinate ribonucleotide <-> PRPP + Niacin in the cytosol. Nicotinate D-ribonucleotide:diphosphate phosphoribosyltransferase (EC 2.4.2.11), encoded by WP_000658372.1 or WP_000150180.1.
- H2O + Nicotinamide -> Niacin + NH3 in the cytosol. Nicotinamide amidohydrolase (EC 3.5.1.19, 3.5.1.4), encoded by WP_000816791.1.
- ATP + Nicotinamide ribonucleotide -> NAD + PPi in the cytosol. ATP:nicotinamide-nucleotide adenylyltransferase (EC 2.7.7.1, 2.7.7.18), encoded by WP_001226031.1.
- ATP + NAD -> NADP + ADP + H+ in the cytosol. ATP:NAD+ 2'-phosphotransferase (EC 2.7.1.23), encoded by WP_000785183.1 or WP_000673196.1.
- O2 + L-Aspartate -> H2O2 + H+ + Iminoaspartate in the cytosol. L-aspartate:oxygen oxidoreductase (EC 1.4.3.16), encoded by WP_001138541.1.
- Iminoaspartate + Glycerone-phosphate -> Quinolinate + 2 H2O + Phosphate in the cytosol. glycerone phosphate:iminosuccinate alkyltransferase (cyclizing) (EC 2.5.1.72), encoded by WP_000025282.1.